GCA_013393365.1 (dienerlab/2026_strain_course): Reactions with no subsystem (part 3 of 3)
Organism: an organism or community that the file does not name
413 reactions and 69 genes.

reaction | equation | compartment | EC | gene rule | PMID
rxn08708_c0: LPS heptose kinase I (LPS core synthesis) | ATP + heptosyl-heptosyl-kdo2-lipidA => H+ + ADP + phospho-heptosyl-heptosyl-kdo2-lipidA | cytosol | - | - | -
rxn08712_c0: heptosyltransferase III (LPS core synthesis) | ADP-L-glycero-D-manno-heptose + phospho-heptosyl-heptosyl-kdo2-lipidA <=> ADP + heptosyl-phospho-heptosyl-heptosyl-kdo2-lipidA | cytosol | - | - | -
rxn08709_c0: LPS heptose kinase II (LPS core synthesis) | ATP + heptosyl-phospho-heptosyl-heptosyl-kdo2-lipidA => H+ + ADP + phospho-heptosyl-phospho-heptosyl-heptosyl-kdo2-lipidA | cytosol | - | - | -
rxn08954_c0: 3-deoxy-D-manno-octulosonic acid transferase III (LPS core biosynthesis) | CMP-KDO + phospho-heptosyl-phospho-heptosyl-heptosyl-kdo2-lipidA => H+ + CMP + kdo-phospho-heptosyl-phospho-heptosyl-heptosyl-kdo2-lipidA | cytosol | - | - | -
rxn09225_c0: rhamnosyltransferase I (LPS core biosynthesis) | 4 H+ + kdo-phospho-heptosyl-phospho-heptosyl-heptosyl-kdo2-lipidA + dTDP-rhamnose => dTDP + inner core oligosaccharide lipid A | cytosol | - | - | -
rxn08618_c0: glucosyltransferase I (LPS core synthesis) | UDP-glucose + inner core oligosaccharide lipid A => 4 H+ + UDP + glucosyl-inner core oligosaccharide lipid A | cytosol | - | - | -
rxn08583_c0: galactosyltransferase I (LPS core synthesis) | UDP-glucose + glucosyl-inner core oligosaccharide lipid A <=> UDP + galactosyl-glucosyl-inner core oligosaccharide lipid A | cytosol | - | - | -
rxn08619_c0: glucosyltransferase II (LPS core synthesis) | UDP-glucose + galactosyl-glucosyl-inner core oligosaccharide lipid A <=> UDP + glucosyl-galactosyl-glucosyl-inner core oligosaccharide lipid A | cytosol | - | - | -
rxn08620_c0: glucosyltransferase III (LPS core synthesis) | UDP-glucose + glucosyl-galactosyl-glucosyl-inner core oligosaccharide lipid A <=> UDP + glucosyl-glucosyl-galactosyl-glucosyl-inner core oligosaccharide lipid A | cytosol | - | - | -
rxn08713_c0: heptosyltransferase IV (LPS core synthesis) | ADP-L-glycero-D-manno-heptose + glucosyl-glucosyl-galactosyl-glucosyl-inner core oligosaccharide lipid A <=> ADP + core oligosaccharide lipid A | cytosol | - | - | -
rxn09660_c0: Transport of spermidine, extracellular | H+ [extracellular space] + Spermidine [extracellular space] => H+ [cytosol] + Spermidine [cytosol] | several | - | - | -
rxn09670_c0: Transport of nicotinamide mononucleotide, extracellular | H+ [extracellular space] + Nicotinamide ribonucleotide [extracellular space] <=> H+ [cytosol] + Nicotinamide ribonucleotide [cytosol] | several | - | - | -
rxn00105_c0: ATP:nicotinamide-nucleotide adenylyltransferase | ATP + Nicotinamide ribonucleotide <=> PPi + NAD | cytosol | 2.7.7.18 | - | -
rxn01670_c0: Nicotinamide ribonucleotide phosphohydrolase | H2O + Nicotinamide ribonucleotide => Phosphate + N-Ribosylnicotinamide | cytosol | 3.1.3.5 | - | -
rxn10059_c0: NAD kinase (dCTP) | NAD + dCTP => H+ + NADP + dCDP | cytosol | 2.7.1.23 | - | -
rxn12539_c0: Glutathione transport via proton symport | H+ [extracellular space] + GSH [extracellular space] <=> H+ [cytosol] + GSH [cytosol] | several | - | - | -
rxn12666_c0: Pyridoxal transport | Pyridoxal [extracellular space] <=> Pyridoxal [cytosol] | several | - | - | -
rxn00124_c0: ATP:pyridoxal 5'-phosphotransferase | ATP + Pyridoxal => H+ + ADP + Pyridoxal phosphate | cytosol | 2.7.1.35 | - | -
rxn15228_c0: Sedoheptulose-7-phosphate:D-glyceraldehyde-3-phosphate glycolaldehyde transferase | Glyceraldehyde3-phosphate + Sedoheptulose7-phosphate <=> D-Xylulose5-phosphate + alpha-D-Ribose 5-phosphate | cytosol | 2.2.1.1 | - | -
rxn15114_c0: D-ribose-5-phosphate aldose-ketose-isomerase | alpha-D-Ribose 5-phosphate <=> D-Ribulose5-phosphate | cytosol | 5.3.1.6 | - | -
rxn90020_c0: Siroheme transport via ABC system | H2O [cytosol] + ATP [cytosol] + Siroheme [extracellular space] => Phosphate [cytosol] + H+ [cytosol] + ADP [cytosol] + Siroheme [cytosol] | several | - | - | -
rxn00088_c0: NADP+ 2'-phosphohydrolase | H2O + NADP => Phosphate + NAD | cytosol | 3.1.3.2, 3.1.3.1 | - | -
rxn00634_c0: D-Glucitol:NAD+ 2-oxidoreductase | NAD + Sorbitol <=> H+ + NADH + D-Fructose | cytosol | 1.1.1.14 | - | -
rxn09681_c0: D-fructose transport in via proton symport | H+ [extracellular space] + D-Fructose [extracellular space] <=> H+ [cytosol] + D-Fructose [cytosol] | several | - | - | -
rxn15081_c0: ATP:D-fructose 6-phosphotransferase | ATP + D-Fructose => H+ + ADP + 6-O-phosphonato-beta-D-fructofuranose | cytosol | 2.7.1.4 | - | -
rxn15354_c0: D-Mannitol-1-phosphate:NAD+ 5-oxidoreductase | NAD + D-mannitol-1-phosphate <=> H+ + NADH + 6-O-phosphonato-beta-D-fructofuranose | cytosol | 1.1.1.140 | - | -
rxn01996_c0: Methylmalonyl-CoA epimerase | L-methylmalonyl-CoA <=> D-methylmalonyl-CoA | cytosol | 5.1.99.1 | - | -
rxn03874_c0: rxn03874 | H2O + H+ + Crotonyl-CoA <=> 3-Hydroxybutanoyl-CoA | cytosol | 4.2.1.55 | - | -
rxn00102_c0: carbonate hydro-lyase (carbon-dioxide-forming) | H+ + H2CO3 <=> H2O + CO2 | cytosol | 4.2.1.1 | - | -
rxn01507_c0: 2'-Deoxyadenosine 5'-monophosphate phosphohydrolase | H2O + dAMP => Phosphate + Deoxyadenosine | cytosol | 3.1.3.5 | - | -
rxn02911_c0: (S)-3-Hydroxydodecanoyl-CoA hydro-lyase | (S)-3-Hydroxydodecanoyl-CoA <=> H2O + (2E)-Dodecenoyl-CoA | cytosol | 4.2.1.17 | - | -
rxn03023_c0: ATP:5-dehydro-2-deoxy-D-gluconate 6-phosphotransferase | ATP + 5-Dehydro-2-deoxy-D-gluconate => H+ + ADP + DKHP | cytosol | 2.7.1.92 | - | -
rxn01176_c0: 2-Deoxy-5-keto-D-gluconic acid 6-phosphate Dihydroxyacetone phosphate-lyase | DKHP <=> 3-Oxopropanoate + Glycerone-phosphate | cytosol | 4.1.2.29 | - | -
rxn01174_c0: 3-hydroxypropanoate:NAD+ oxidoreductase | NAD + Hydracrylic acid <=> H+ + NADH + 3-Oxopropanoate | cytosol | 1.1.1.59 | - | -
rxn04782_c0: rxn04782 | H+ + 3-Oxopropanoate => CO2 + Acetaldehyde | cytosol | 4.2.1.155 | - | -
rxn08032_c0: acetaldehyde transport via diffusion (extracellular to periplasm) | Acetaldehyde [cytosol] <=> Acetaldehyde [extracellular space] | several | - | - | -
rxn00544_c0: rxn00544 | TPP + Acetaldehyde <=> 2-Hydroxyethyl-ThPP | cytosol | 4.1.1.1 | - | -
rxn09452_c0: acyl-coenzyme A ligase | ATP + CoA + ddca => PPi + H+ + AMP + Lauroyl-CoA | cytosol | 6.2.1.2, 6.2.1.3 | - | -
rxn09478_c0: acyl-CoA oxidase (dodecanoyl-CoA), peroxisomal | O2 + Lauroyl-CoA => H2O2 + (2E)-Dodecenoyl-CoA | cytosol | 1.3.3.6 | - | -
rxn00836_c0: IMP:diphosphate phospho-D-ribosyltransferase | PRPP + HYXN => PPi + H+ + IMP | cytosol | 2.4.2.8 | - | -
rxn00831_c0: Inosine 5'-monophosphate phosphohydrolase | H2O + IMP => Phosphate + Inosine | cytosol | 3.1.3.5 | - | -
rxn00835_c0: ATP:inosine 5'-phosphotransferase | ATP + Inosine => H+ + ADP + IMP | cytosol | 2.7.1.73 | - | -
rxn05316_c0: INSt2r | H+ [extracellular space] + Inosine [extracellular space] <=> H+ [cytosol] + Inosine [cytosol] | several | - | - | -
rxn01145_c0: Thymidylate 5'-phosphohydrolase | H2O + dTMP => Phosphate + Thymidine | cytosol | 3.1.3.5 | - | -
rxn02261_c0: rxn02261 | H2O + 3-Hydroxypropanoyl-CoA => 2 H+ + CoA + Hydracrylic acid | cytosol | 3.1.2.4 | - | -
rxn05573_c0: D-glucose transport in via proton symport | D-Glucose [extracellular space] + H+ [extracellular space] => H+ [cytosol] + D-Glucose [cytosol] | several | - | - | -
rxn11334_c0: rxn11334 | H+ [extracellular space] + Nicotinamide [extracellular space] <=> H+ [cytosol] + Nicotinamide [cytosol] | several | - | - | -
rxn12193_c0: 3-isopropylmalate dehydratase | 2-Isopropylmalate <=> 3-Isopropylmalate | cytosol | 4.2.1.33 | - | -
rxn02041_c0: Cysteine hydrogen-sulfide-lyase (adding HCN) | HCN + Cysteine <=> H+ + H2S + L-3-Cyanoalanine | cytosol | 4.4.1.9 | - | -
rxn08689_c0: h2s transport (periplasm) | H+ [cytosol] + H2S [cytosol] <=> H+ [extracellular space] + H2S [extracellular space] | several | - | - | -
rxn11749_c0: 5'-deoxy-5-fluorocytidine aminohydrolase | H2O + H+ + 5'-Deoxy-5-fluorocytidine => NH3 + Doxifluridine | cytosol | 3.5.4.5 | - | -
rxn01961_c0: Xanthosine 5'-phosphate phosphohydrolase | H2O + XMP => Phosphate + Xanthosine | cytosol | 3.1.3.5 | - | -
rxn90029_c0: acryloyl-CoA reductase | NADH + Acrylyl-CoA => NAD + Propionyl-CoA | cytosol | 1.3.1.95 | - | -
rxn01517_c0: ATP:dUMP phosphotransferase | H+ + ATP + dUMP <=> ADP + dUDP | cytosol | 2.7.4.12, 2.7.4.13, 2.7.4.9 | - | -
rxn01521_c0: 2'-Deoxyuridine 5'-monophosphate phosphohydrolase | H2O + dUMP => Phosphate + Deoxyuridine | cytosol | 3.1.3.5 | - | -
rxn03004_c0: 10-Formyltetrahydrofolate:5'-phosphoribosylglycinamide formyltransferase | 10-Formyltetrahydrofolate + GAR <=> H+ + Tetrahydrofolate + N-Formyl-GAR | cytosol | 2.1.2.2 | - | -
rxn05728_c0: Thiosulfate transport in via proton symport | H+ [extracellular space] + H2S2O3 [extracellular space] <=> H+ [cytosol] + H2S2O3 [cytosol] | several | - | - | -
rxn00132_c0: Adenosine 5'-monophosphate phosphohydrolase | H2O + AMP => Phosphate + Adenosine | cytosol | 3.1.3.5 | - | -
rxn05318_c0: ADNt2r | H+ [extracellular space] + Adenosine [extracellular space] <=> H+ [cytosol] + Adenosine [cytosol] | several | - | - | -
rxn02095_c0: Galactitol:NAD+ 2-oxidoreductase | NAD + Dulcose <=> H+ + NADH + D-Tagatose | cytosol | 1.1.1.16 | - | -
rxn02094_c0: ATP:D-tagatose 6-phosphotransferase | ATP + D-Tagatose => H+ + ADP + D-Tagatose 6-phosphate | cytosol | 2.7.1.101 | - | -
rxn01739_c0: ATP:shikimate 3-phosphotransferase | ATP + Shikimate => H+ + ADP + 3-phosphoshikimate | cytosol | 2.7.1.71 | - | -
rxn01740_c0: Shikimate:NADP+ 3-oxidoreductase | NADP + Shikimate <=> H+ + NADPH + 3-Dehydroshikimate | cytosol | 1.1.1.25 | - | -
rxn05289_c0: NADPH:oxidized-thioredoxin oxidoreductase | H+ + NADPH + trdox => NADP + trdrd | cytosol | 1.8.1.9 | - | -
rxn05527_c0: cytosine transport in via proton symport | H+ [extracellular space] + Cytosine [extracellular space] <=> H+ [cytosol] + Cytosine [cytosol] | several | - | - | -
rxn08413_c0: 3-hydroxyacyl-CoA dehydratase (3-hydroxyoctadecanoyl-CoA) | (S)-3-Hydroxyoctadecanoyl-CoA <=> H2O + (2E)-Octadecenoyl-CoA | cytosol | 4.2.1.17 | - | -
rxn01921_c0: ATP:2-dehydro-D-gluconate 6-phosphate | ATP + 2-Dehydro-D-gluconate => ADP + 6-Phospho-2-dehydro-D-gluconate | cytosol | 2.7.1.13 | - | -
rxn13420_c0: 3-Hydroxybutyryl-CoA-hydratase | H2O + H+ + Crotonyl-CoA <=> 3-Hydroxybutyryl-CoA | cytosol | 4.2.1.55 | - | -
rxn14126_c0: Z-farnesyl diphosphate synthase | H+ + Isopentenyldiphosphate + Geranyldiphosphate => PPi + (2Z,6E)-Farnesyl diphosphate | cytosol | 2.5.1.68 | - | -
rxn00363_c0: Cytidine-5'-monophosphate phosphohydrolase | H2O + CMP => Phosphate + Cytidine | cytosol | 3.1.3.5 | - | -
rxn29736_c0: TRANS-RXNAVI-26716.ce | GTP [cytosol] + H+ [extracellular space] => H+ [cytosol] + GTP [extracellular space] | several | - | - | -
rxn03541_c0: adenosylcobinamide amidohydrolase | Adenosylcobyric acid + 1-Aminopropan-2-ol <=> H2O + Adenosyl cobinamide | cytosol | 3.5.1.90 | - | -
rxn03536_c0: Adenosyl cobinamide kinase | ATP + Adenosyl cobinamide => H+ + ADP + Adenosyl cobinamide phosphate | cytosol | 2.7.1.156 | - | -
rxn03537_c0: Adenosyl cobinamide phosphate guanyltransferase | GTP + Adenosyl cobinamide phosphate <=> PPi + Adenosylcobinamide-GDP | cytosol | 2.7.7.62 | - | -
rxn00993_c0: 4-fumarylacetoacetate fumarylhydrolase | H2O + Fumarylacetoacetate => H+ + Fumarate + Acetoacetate | cytosol | 3.7.1.2 | - | -
rxn05617_c0: mannitol transport via PEP:Pyr PTS | Phosphoenolpyruvate [cytosol] + D-Mannitol [extracellular space] => Pyruvate [cytosol] + D-mannitol-1-phosphate [cytosol] | several | - | - | -
rxn13361_c0: NAD transport, nuclear through pores | NAD [extracellular space] <=> NAD [cytosol] | several | - | - | -
rxn03841_c0: 4-amino-4-deoxychorismate pyruvate-lyase | ADC => H+ + Pyruvate + ABEE | cytosol | 4.1.3.38 | - | -
rxn09475_c0: acyl-CoA oxidase (octadecanoyl-CoA), peroxisomal | H+ + O2 + strcoa => H2O2 + (2E)-Octadecenoyl-CoA | cytosol | 1.3.3.6 | - | -
rxn05487_c0: N-acetylneuraminate proton symport | H+ [extracellular space] + Neu5Ac [extracellular space] <=> H+ [cytosol] + Neu5Ac [cytosol] | several | - | - | -
rxn05150_c0: zinc transport via ABC system | H2O [cytosol] + ATP [cytosol] + Zn2+ [extracellular space] => Phosphate [cytosol] + H+ [cytosol] + ADP [cytosol] + Zn2+ [cytosol] | several | 3.A.1.15.-, 7.2.2.s | AP022321_1_1231 or AP022321_1_1297 or AP022321_1_1717 | -
rxn09388_c0: Zn2+-exporting ATPase | H2O [cytosol] + ATP [cytosol] + Zn2+ [cytosol] => Phosphate [cytosol] + H+ [cytosol] + ADP [cytosol] + Zn2+ [extracellular space] | several | 3.6.3.5, 7.2.2.j | AP022321_1_1231 or AP022321_1_1297 or AP022321_1_1717 | -
rxn09389_c0: zinc (Zn+2) transport out via proton antiport (periplasm) | Zn2+ [cytosol] + 2 H+ [extracellular space] <=> 2 H+ [cytosol] + Zn2+ [extracellular space] | several | - | AP022321_1_138 or AP022321_1_8 | -
rxn05151_c0: ATP phosphohydrolase (polar-amino-acid-importing) | H2O [cytosol] + ATP [cytosol] + L-Lysine [extracellular space] => Phosphate [cytosol] + H+ [cytosol] + ADP [cytosol] + L-Lysine [cytosol] | several | 3.6.3.21 | AP022321_1_1017 or AP022321_1_293 | -
rxn05305_c0: L-lysine transport out via proton antiport reversible | L-Lysine [cytosol] + H+ [extracellular space] => H+ [cytosol] + L-Lysine [extracellular space] | several | - | AP022321_1_1637 or AP022321_1_8 | -
rxn08854_c0: Lysine transporter | L-Lysine [extracellular space] + H+ [extracellular space] <=> H+ [cytosol] + L-Lysine [cytosol] | several | - | AP022321_1_1637 or AP022321_1_8 | -
rxn05154_c0: ATP phosphohydrolase (polar-amino-acid-importing) | H2O [cytosol] + ATP [cytosol] + L-Arginine [extracellular space] => Phosphate [cytosol] + H+ [cytosol] + ADP [cytosol] + L-Arginine [cytosol] | several | 3.6.3.21, 3.A.1.3.- | AP022321_1_1017 or AP022321_1_293 | -
rxn05303_c0: Arginine symporter | L-Arginine [extracellular space] + H+ [extracellular space] <=> H+ [cytosol] + L-Arginine [cytosol] | several | - | AP022321_1_1637 or AP022321_1_8 | -
rxn08154_c0: L-arginine transport out via proton antiport (cytoplasm to periplasm) | L-Arginine [cytosol] + H+ [extracellular space] => H+ [cytosol] + L-Arginine [extracellular space] | several | - | AP022321_1_1637 or AP022321_1_8 | -
rxn05160_c0: monosaccharide-transporting ATPase | H2O [cytosol] + ATP [cytosol] + D-Ribose [extracellular space] => Phosphate [cytosol] + H+ [cytosol] + ADP [cytosol] + D-Ribose [cytosol] | several | 3.6.3.17 | AP022321_1_106 or AP022321_1_107 or AP022321_1_108 | -
rxn05644_c0: D-ribose transport out via ABC system | H2O [cytosol] + ATP [cytosol] + D-Ribose [cytosol] => Phosphate [cytosol] + H+ [cytosol] + ADP [cytosol] + D-Ribose [extracellular space] | several | 3.A.1.2.- | AP022321_1_106 or AP022321_1_107 or AP022321_1_108 | -
rxn05161_c0: nonpolar-amino-acid-transporting ATPase | H2O [cytosol] + ATP [cytosol] + L-Leucine [extracellular space] => Phosphate [cytosol] + H+ [cytosol] + ADP [cytosol] + L-Leucine [cytosol] | several | 3.6.3.22 | AP022321_1_1136 or AP022321_1_1137 | -
rxn05240_c0: L-leucine transport in via sodium symport | L-Leucine [extracellular space] + Na+ [extracellular space] <=> L-Leucine [cytosol] + Na+ [cytosol] | several | - | AP022321_1_8 | -
rxn05243_c0: Branched chain amino acid:H+ symporter (Leucine) | L-Leucine [extracellular space] + H+ [extracellular space] <=> H+ [cytosol] + L-Leucine [cytosol] | several | - | AP022321_1_8 | -
rxn13339_c0: L-leucine transport in via proton antiport (vacuolar) | L-Leucine [cytosol] + H+ [extracellular space] => H+ [cytosol] + L-Leucine [extracellular space] | several | - | AP022321_1_8 | -
rxn05164_c0: ATP phosphohydrolase (polar-amino-acid-importing) | H2O [cytosol] + ATP [cytosol] + L-Histidine [extracellular space] => Phosphate [cytosol] + H+ [cytosol] + ADP [cytosol] + L-Histidine [cytosol] | several | 3.6.3.21 | AP022321_1_1605 or AP022321_1_396 | -
rxn05299_c0: HISt2 | L-Histidine [extracellular space] + H+ [extracellular space] <=> H+ [cytosol] + L-Histidine [cytosol] | several | - | AP022321_1_1637 | -
rxn13314_c0: L-histidine transport in via proton antiport (vacuolar) | L-Histidine [cytosol] + H+ [extracellular space] => H+ [cytosol] + L-Histidine [extracellular space] | several | - | AP022321_1_1637 | -
rxn05166_c0: Cobalt-ABC transport | H2O [cytosol] + ATP [cytosol] + Co2+ [extracellular space] => Phosphate [cytosol] + H+ [cytosol] + ADP [cytosol] + Co2+ [cytosol] | several | - | AP022321_1_1169 or AP022321_1_1231 or AP022321_1_1263 or AP022321_1_1717 or AP022321_1_246 | -
rxn08239_c0: Cobalt (Co+2) ABC transporter (periplasm) | H2O [cytosol] + ATP [cytosol] + Co2+ [cytosol] => Phosphate [cytosol] + H+ [cytosol] + ADP [cytosol] + Co2+ [extracellular space] | several | - | AP022321_1_1169 or AP022321_1_1231 or AP022321_1_1263 or AP022321_1_1717 or AP022321_1_246 | -
rxn08240_c0: cobalt (Co+2) transport out via proton antiport (periplasm) | Co2+ [cytosol] + 2 H+ [extracellular space] <=> 2 H+ [cytosol] + Co2+ [extracellular space] | several | - | AP022321_1_8 | -
rxn04045_c0: Cobaltochelatase | Precorrin 2 + Co2+ => 3 H+ + Cobalt-precorrin 2 | cytosol | 4.99.1.3 | - | -
rxn05169_c0: ATP phosphohydrolase (polar-amino-acid-importing) | H2O [cytosol] + ATP [cytosol] + L-Threonine [extracellular space] => Phosphate [cytosol] + H+ [cytosol] + ADP [cytosol] + L-Threonine [cytosol] | several | 3.6.3.21 | AP022321_1_1017 or AP022321_1_1137 or AP022321_1_1139 or AP022321_1_293 | -
rxn05300_c0: THRt2 | L-Threonine [extracellular space] + H+ [extracellular space] <=> H+ [cytosol] + L-Threonine [cytosol] | several | - | AP022321_1_1637 | -
rxn09304_c0: L-threonine efflux transport via proton antiport (periplasm) | L-Threonine [cytosol] + H+ [extracellular space] => H+ [cytosol] + L-Threonine [extracellular space] | several | - | AP022321_1_1637 | -
rxn09306_c0: L-threonine  via sodium symport (periplasm) | L-Threonine [extracellular space] + Na+ [extracellular space] <=> L-Threonine [cytosol] + Na+ [cytosol] | several | - | AP022321_1_1637 | -
rxn12456_c0: transport of l-threonine [cytosol-extraorganism](secondary antiport) | L-Threonine [cytosol] + H+ [extracellular space] <=> H+ [cytosol] + L-Threonine [periplasm] | several | - | AP022321_1_1637 | -
rxn10609_c0: threonine-phosphate synthase | ATP + L-Threonine => H+ + ADP + L-Threonine phosphate | cytosol | 2.7.1.177 | - | -
rxn04385_c0: L-threonine-O-3-phosphate carboxy-lyase | H+ + L-Threonine phosphate => CO2 + (R)-1-Aminopropan-2-yl phosphate | cytosol | 4.1.1.81 | - | -
rxn05174_c0: nickel transport via ABC system | H2O [cytosol] + ATP [cytosol] + Ni2+ [extracellular space] => Phosphate [cytosol] + H+ [cytosol] + ADP [cytosol] + Ni2+ [cytosol] | several | 3.6.3.24, 7.2.2.i | AP022321_1_1231 or AP022321_1_1263 or AP022321_1_1717 or AP022321_1_246 | -
rxn08989_c0: Nickle (Ni+2) ABC transporter (periplasm) | H2O [cytosol] + ATP [cytosol] + Ni2+ [cytosol] => Phosphate [cytosol] + H+ [cytosol] + ADP [cytosol] + Ni2+ [extracellular space] | several | - | AP022321_1_1231 or AP022321_1_1263 or AP022321_1_1717 or AP022321_1_246 | -
rxn08990_c0: nickle (Ni+2) transport out via proton antiport (periplasm) | Ni2+ [cytosol] + 2 H+ [extracellular space] <=> 2 H+ [cytosol] + Ni2+ [extracellular space] | several | - | AP022321_1_138 or AP022321_1_8 | -
rxn05179_c0: nonpolar-amino-acid-transporting ATPase | H2O [cytosol] + ATP [cytosol] + L-Isoleucine [extracellular space] => Phosphate [cytosol] + H+ [cytosol] + ADP [cytosol] + L-Isoleucine [cytosol] | several | 3.6.3.22 | AP022321_1_1136 or AP022321_1_1137 | -
rxn05241_c0: L-isoleucine transport in via sodium symport | L-Isoleucine [extracellular space] + Na+ [extracellular space] <=> L-Isoleucine [cytosol] + Na+ [cytosol] | several | - | AP022321_1_1576 or AP022321_1_8 | -
rxn05244_c0: Branched chain amino acid:H+ symporter (Isoleucine) | L-Isoleucine [extracellular space] + H+ [extracellular space] <=> H+ [cytosol] + L-Isoleucine [cytosol] | several | - | AP022321_1_1576 or AP022321_1_8 | -
rxn13321_c0: L-isoleucine transport in via proton antiport (vacuolar) | L-Isoleucine [cytosol] + H+ [extracellular space] => H+ [cytosol] + L-Isoleucine [extracellular space] | several | - | AP022321_1_1576 or AP022321_1_8 | -
rxn05219_c0: nonpolar-amino-acid-transporting ATPase | H2O [cytosol] + ATP [cytosol] + L-Methionine [extracellular space] => Phosphate [cytosol] + H+ [cytosol] + ADP [cytosol] + L-Methionine [cytosol] | several | 3.6.3.22 | AP022321_1_1655 or AP022321_1_243 or AP022321_1_396 or AP022321_1_408 | -
rxn05615_c0: L-methionine transport out via proton antiport | L-Methionine [cytosol] + H+ [extracellular space] => H+ [cytosol] + L-Methionine [extracellular space] | several | - | AP022321_1_8 | -
rxn09672_c0: L-methionine reversible transport via proton symport | H+ [extracellular space] + L-Methionine [extracellular space] <=> H+ [cytosol] + L-Methionine [cytosol] | several | - | AP022321_1_8 | -
rxn05237_c0: ATP phosphohydrolase (polar-amino-acid-importing) | H2O [cytosol] + ATP [cytosol] + L-Cysteine [extracellular space] => Phosphate [cytosol] + H+ [cytosol] + ADP [cytosol] + L-Cysteine [cytosol] | several | 3.6.3.21 | AP022321_1_1017 or AP022321_1_1324 or AP022321_1_293 | -
rxn08280_c0: L-cysteine export via ABC system (cytoplasm to periplasm) | H2O [cytosol] + ATP [cytosol] + L-Cysteine [cytosol] => Phosphate [cytosol] + H+ [cytosol] + ADP [cytosol] + L-Cysteine [extracellular space] | several | - | AP022321_1_1017 or AP022321_1_1324 or AP022321_1_293 | -
rxn09690_c0: L-cysteine reversible transport via proton symport | H+ [extracellular space] + L-Cysteine [extracellular space] <=> H+ [cytosol] + L-Cysteine [cytosol] | several | - | AP022321_1_1637 or AP022321_1_822 | -
rxn05508_c0: L-asparagine transport in via proton symport | H+ [extracellular space] + L-Asparagine [extracellular space] <=> H+ [cytosol] + L-Asparagine [cytosol] | several | - | AP022321_1_1507 or AP022321_1_1637 or AP022321_1_222 or AP022321_1_8 | -
rxn13229_c0: L-asparagine transport in via proton antiport (vacuolar) | L-Asparagine [cytosol] + H+ [extracellular space] => H+ [cytosol] + L-Asparagine [extracellular space] | several | - | AP022321_1_1507 or AP022321_1_1637 or AP022321_1_222 or AP022321_1_8 | -
rxn08160_c0: L-asparagine transport via ABC system (periplasm) | H2O [cytosol] + ATP [cytosol] + L-Asparagine [extracellular space] => Phosphate [cytosol] + H+ [cytosol] + ADP [cytosol] + L-Asparagine [cytosol] | several | 3.6.3.21 | AP022321_1_1017 or AP022321_1_293 | -
rxn05513_c0: calcium efflux  via ABC system | H2O [cytosol] + ATP [cytosol] + Ca2+ [cytosol] => Phosphate [cytosol] + H+ [cytosol] + ADP [cytosol] + Ca2+ [extracellular space] | several | 3.6.3.-, 3.6.3.8, 7.2.2.h | AP022321_1_1717 | -
rxn10447_c0: calcium transport via ABC system | H2O [cytosol] + ATP [cytosol] + Ca2+ [extracellular space] => Phosphate [cytosol] + H+ [cytosol] + ADP [cytosol] + Ca2+ [cytosol] | several | 3.6.3.- | AP022321_1_1717 | -
rxn05514_c0: calcium transport in/out via proton antiporter | 2 H+ [extracellular space] + Ca2+ [cytosol] <=> 2 H+ [cytosol] + Ca2+ [extracellular space] | several | 2.A.19.-.- | - | -
rxn05516_c0: Cadmium-translocating P-type ATPase | H2O [cytosol] + ATP [cytosol] + Cd2+ [cytosol] => Phosphate [cytosol] + H+ [cytosol] + ADP [cytosol] + Cd2+ [extracellular space] | several | 3.6.3.3, 3.6.3.46, 3.A.3.-.- | AP022321_1_1169 or AP022321_1_1231 or AP022321_1_1717 | -
rxn08196_c0: cadmium (Cd+2) transport out via proton antiport (periplasm) | H+ [extracellular space] + Cd2+ [cytosol] <=> H+ [cytosol] + Cd2+ [extracellular space] | several | - | - | -
rxn10453_c0: cadmium transport in via ABC system | H2O [cytosol] + ATP [cytosol] + Cd2+ [extracellular space] => Phosphate [cytosol] + H+ [cytosol] + ADP [cytosol] + Cd2+ [cytosol] | several | - | AP022321_1_1169 or AP022321_1_1231 or AP022321_1_1717 | -
rxn05528_c0: Copper-transporting ATPase | H2O [cytosol] + ATP [cytosol] + Cu2+ [cytosol] => Phosphate [cytosol] + H+ [cytosol] + ADP [cytosol] + Cu2+ [extracellular space] | several | 3.6.3.-, 3.6.3.4, 3.A.3.-.- | AP022321_1_1169 or AP022321_1_1231 or AP022321_1_1717 | -
rxn08275_c0: copper transport out via proton antiport | H+ [extracellular space] + Cu2+ [cytosol] <=> H+ [cytosol] + Cu2+ [extracellular space] | several | - | AP022321_1_12 or AP022321_1_8 | -
rxn10481_c0: Copper transport via ABC system | H2O [cytosol] + ATP [cytosol] + Cu2+ [extracellular space] => Phosphate [cytosol] + H+ [cytosol] + ADP [cytosol] + Cu2+ [cytosol] | several | - | AP022321_1_1169 or AP022321_1_1231 or AP022321_1_1717 | -
rxn05625_c0: nitrite transport in via proton symport, reversible | H+ [extracellular space] + Nitrite [extracellular space] <=> H+ [cytosol] + Nitrite [cytosol] | several | - | AP022321_1_206 | -
rxn05626_c0: nitrite transport out via proton antiport | H+ [extracellular space] + Nitrite [cytosol] => H+ [cytosol] + Nitrite [extracellular space] | several | - | AP022321_1_206 | -
rxn05893_c0: Ammonia:ferredoxin oxidoreductase | 8 H+ + Nitrite + 6 Reducedferredoxin => 2 H2O + NH3 + 6 Oxidizedferredoxin | cytosol | 1.7.7.1 | - | -
rxn05654_c0: Transport of succinate, extracellular | 2 H+ [extracellular space] + Succinate [extracellular space] <=> 2 H+ [cytosol] + Succinate [cytosol] | several | 2.A.56.-.- | AP022321_1_1363 or AP022321_1_222 or AP022321_1_248 | -
rxn09270_c0: succinate transport out via proton antiport (periplasm) | Succinate [cytosol] + H+ [extracellular space] => H+ [cytosol] + Succinate [extracellular space] | several | - | AP022321_1_1363 or AP022321_1_222 or AP022321_1_248 | -
rxn10138_c0: Succinate transport via ABC system | H2O [cytosol] + ATP [cytosol] + Succinate [extracellular space] => Phosphate [cytosol] + H+ [cytosol] + ADP [cytosol] + Succinate [cytosol] | several | - | AP022321_1_1737 or AP022321_1_1739 | -